Path2Models BMID000000142691: One carbon pool by folate
Organism: Synechococcus sp. (strain ATCC 27167 / PCC 6312)
19 reactions and 11 genes.
The model assigns no subsystems; reactions are grouped by the KEGG pathway of their KEGG reaction, so a group may be only a fragment of its pathway. Arrows are two-way because the pipeline did not curate directions.

reaction | equation | compartment | EC | gene rule | PMID
MNXR16754_i: 5,10-methylenetetrahydrofolate,NADPH:dUMP C-methyltransferase | H(+) + (6R)-5,10-methylenetetrahydrofolate + dUMP + NADPH ⇌ dTMP + NADP(+) + (6S)-5,6,7,8-tetrahydrofolate | intracellular | 2.1.1.148 | Syn6312_1820 | -
MNXR3645_i: 5-methyltetrahydrofolate:NADP+ oxidoreductase | H(+) + (6R)-5,10-methylenetetrahydrofolate + NADPH ⇌ 5-methyltetrahydrofolate(2-) + NADP(+) | intracellular | 1.5.1.20, 1.7.99.5 | Syn6312_3002 | -
MNXR3495_i: 5-Methyltetrahydrofolate:L-homocysteine S-methyltransferase | L-methionine zwitterion + (6S)-5,6,7,8-tetrahydrofolate ⇌ homocysteine zwitterion + 5-methyltetrahydrofolate(2-) | intracellular | 2.1.1.13, 2.1.1.14 | Syn6312_2454 | -
MNXR3644_i: 5-methyltetrahydrofolate:NAD+ oxidoreductase | H(+) + NADH(2-) + (6R)-5,10-methylenetetrahydrofolate ⇌ 5-methyltetrahydrofolate(2-) + NAD(+) | intracellular | 1.5.1.20 | Syn6312_3002 | -
MNXR8683_i: 5-methyltetrahydrofolate:ferredoxin oxidoreductase | 2 H(+) + 2 reduced ferredoxin + (6R)-5,10-methylenetetrahydrofolate ⇌ 2 oxidized ferredoxin + 5-methyltetrahydrofolate(2-) | intracellular | 1.5.7.1 | Syn6312_3002 | -
MNXR3643_i: 5,10-methylenetetrahydrofolate:NAD+ oxidoreductase | (6R)-5,10-methylenetetrahydrofolate + NAD(+) ⇌ NADH(2-) + (6R)-5,10-methenyltetrahydrofolate | intracellular | 1.5.1.15, 1.5.1.5 | Syn6312_0962 | -
MNXR15637_i: R04326 | H2O + N(1)-(5-phospho-D-ribosyl)glycinamide(1-) + (6R)-5,10-methenyltetrahydrofolate ⇌ 2 H(+) + N(2)-formyl-N(1)-(5-phospho-D-ribosyl)glycinamide(2-) + (6S)-5,6,7,8-tetrahydrofolate | intracellular | 2.1.2.2 | Syn6312_0280 | -
MNXR2551_i: 10-Formyltetrahydrofolate:5'-phosphoribosylglycinamide formyltransferase | H(+) + N(2)-formyl-N(1)-(5-phospho-D-ribosyl)glycinamide(2-) + (6S)-5,6,7,8-tetrahydrofolate ⇌ 10-formyltetrahydrofolate(2-) + N(1)-(5-phospho-D-ribosyl)glycinamide(1-) | intracellular | 2.1.2.2 | Syn6312_0280 or Syn6312_1514 | -
MNXR588_i: 10-Formyltetrahydrofolate:5'-phosphoribosyl-5-amino-4-imidazolecarboxamide formyltransferase | 10-formyltetrahydrofolate(2-) + 5-amino-1-(5-phospho-D-ribosyl)imidazole-4-carboxamide(2-) ⇌ 5-formamido-1-(5-phospho-D-ribosyl)imidazole-4-carboxamide(2-) + (6S)-5,6,7,8-tetrahydrofolate | intracellular | 2.1.2.3 | Syn6312_1514 or Syn6312_0280 | -
MNXR2619_i: 5,10-Methylenetetrahydrofolate:glycine hydroxymethyltransferase | (6R)-5,10-methylenetetrahydrofolate + H2O + glycine ⇌ L-serine + (6S)-5,6,7,8-tetrahydrofolate | intracellular | 2.1.2.1 | Syn6312_3257 or Syn6312_0460 | -
MNXR55550_i: S-aminomethyldihydrolipoylprotein:(6S)-tetrahydrofolate aminomethyltransferase (ammonia-forming) | NH4(+) + dihydrolipoylprotein + (6R)-5,10-methylenetetrahydrofolate ⇌ (6S)-5,6,7,8-tetrahydrofolate + S(8)-aminomethyldihydrolipoylprotein | intracellular | 2.1.2.10 | Syn6312_0460 or Syn6312_3257 | -
MNXR2317_i: 10-Formyltetrahydrofolate amidohydrolase | H2O + 10-formyltetrahydrofolate(2-) ⇌ H(+) + formate + (6S)-5,6,7,8-tetrahydrofolate | intracellular | 3.5.1.10 | Syn6312_1232 | -
MNXR2319_i: Formate:tetrahydrofolate ligase (ADP-forming) | ATP + formate + (6S)-5,6,7,8-tetrahydrofolate ⇌ 10-formyltetrahydrofolate(2-) + ADP + phosphate | intracellular | 3.5.4.9, 6.3.4.3 | Syn6312_0280 or Syn6312_1514 | -
MNXR3641_i: 5,10-Methenyltetrahydrofolate 5-hydrolase (decyclizing) | H2O + (6R)-5,10-methenyltetrahydrofolate ⇌ H(+) + 10-formyltetrahydrofolate(2-) | intracellular | 3.5.4.9, 6.3.4.3 | Syn6312_0962 | -
MNXR55425_i: 10-Formyltetrahydrofolate:L-methionyl-tRNA N-formyltransferase | (6S)-5,6,7,8-tetrahydrofolate + N-formylmethionyl-tRNA(fMet) ⇌ 10-formyltetrahydrofolate(2-) + Met-tRNA(Met) | intracellular | 2.1.2.9 | Syn6312_3102 | -
MNXR14750_i: 5,10-Methylenetetrahydrofolate:D-alanine 2-hydroxymethyltransferase | D-alanine zwitterion + (6R)-5,10-methylenetetrahydrofolate + H2O ⇌ 2-methylserine zwitterion + (6S)-5,6,7,8-tetrahydrofolate | intracellular | 2.1.2.7 | Syn6312_0460 or Syn6312_3257 | -
MNXR3642_i: 5,10-methylenetetrahydrofolate:NADP+ oxidoreductase | (6R)-5,10-methylenetetrahydrofolate + NADP(+) ⇌ (6R)-5,10-methenyltetrahydrofolate + NADPH | intracellular | 1.5.1.5 | Syn6312_0962 | -
MNXR55443_i: 5-Formyltetrahydrofolate cyclo-ligase (ADP-forming) | H(+) + ATP + 5-Formyltetrahydrofolate ⇌ H(+) + (6R)-5,10-methenyltetrahydrofolate + ADP + phosphate | intracellular | 6.3.3.2 | Syn6312_2689 | -
MNXR55428_i: S-Aminomethyldihydrolipoylprotein:(6S)-tetrahydrofolate aminomethyltransferase (ammonia-forming) | H2O + (6R)-5,10-methenyltetrahydrofolate ⇌ H(+) + 5-Formyltetrahydrofolate | intracellular | 2.1.2.10 | Syn6312_0460 | -

Genes: Syn6312_0280, Syn6312_1514, Syn6312_1820, Syn6312_3257, Syn6312_0460, Syn6312_2454, Syn6312_1232, Syn6312_3002, Syn6312_0962, Syn6312_2689, Syn6312_3102